One subsystem of KBase model GCF_000012605.1, a genome-scale metabolic model of Hydrogenovibrio crunogenus XCL-2: 17 reactions and 19 genes.
The model file names no subsystems; reactions are grouped by the subsystem or pathway that their identifiers have in BiGG, VMH, KEGG or MetaCyc, so a group may be only a fragment of its pathway.

1. ATP:pyruvate 2-O-phosphotransferase, EC 2.7.1.40
   ATP + Pyruvate <=> ADP + Phosphoenolpyruvate + H+  (cytosol)
   Genes: TCR_RS01255

2. 2-phospho-D-glycerate hydro-lyase (phosphoenolpyruvate-forming), EC 4.2.1.11
   2-Phospho-D-glycerate <=> H2O + Phosphoenolpyruvate  (cytosol)
   Genes: TCR_RS06580

3. D-Glyceraldehyde-3-phosphate:NAD+ oxidoreductase(phosphorylating), EC 1.2.1.12, 1.2.1.59
   NAD + Phosphate + Glyceraldehyde3-phosphate <=> NADH + H+ + 1,3-Bisphospho-D-glycerate  (cytosol)
   Genes: TCR_RS01245

4. ATP:3-phospho-D-glycerate 1-phosphotransferase, EC 2.7.2.3
   ATP + 3-Phosphoglycerate <=> ADP + 1,3-Bisphospho-D-glycerate  (cytosol)
   Genes: TCR_RS01250

5. D-glyceraldehyde-3-phosphate aldose-ketose-isomerase, EC 5.3.1.1
   Glyceraldehyde3-phosphate <=> Glycerone-phosphate  (cytosol)
   Genes: TCR_RS04240

6. glycogen synthase (ADPGlc), EC 2.4.1.21
   ADPglucose + glycogen(n-1) <=> ADP + Glycogen  (cytosol)
   Genes: TCR_RS02620

7. 2-Phospho-D-glycerate 2,3-phosphomutase, EC 5.4.2.1, 5.4.2.11, 5.4.2.12
   2-Phospho-D-glycerate <=> 3-Phosphoglycerate  (cytosol)
   Genes: TCR_RS10235

8. Ethanol:NAD+ oxidoreductase, EC 1.1.1.1, 1.1.1.71
   NAD + Ethanol <=> NADH + H+ + Acetaldehyde  (cytosol)
   Genes: TCR_RS01075 and TCR_RS11185

9. Acetate:CoA ligase (AMP-forming), EC 6.2.1.1
   ATP + CoA + Acetate <=> PPi + AMP + Acetyl-CoA + H+  (cytosol)
   Genes: TCR_RS05805

10. acetyl-CoA:enzyme N6-(dihydrolipoyl)lysine S-acetyltransferase, EC 2.3.1.12
   Acetyl-CoA + Dihydrolipoamide <=> CoA + S-Acetyldihydrolipoamide  (cytosol)
   Genes: TCR_RS05225

11. 2-(alpha-Hydroxyethyl)thiamine diphosphate:lipoamide, EC 1.2.4.1
   Lipoamide + 2-Hydroxyethyl-ThPP <=> TPP + S-Acetyldihydrolipoamide  (cytosol)
   Genes: TCR_RS05220

12. pyruvate:thiamin diphosphate acetaldehydetransferase (decarboxylating), EC 1.2.4.1, 2.2.1.6, 4.1.1.1
   Pyruvate + TPP + H+ => CO2 + 2-Hydroxyethyl-ThPP  (cytosol)
   Genes: (TCR_RS03270 and TCR_RS03265) or TCR_RS05220

13. alpha-D-Glucose 1-phosphate 1,6-phosphomutase, EC 5.4.2.2, 5.4.2.5
   Glucose-1-phosphate <=> D-glucose-6-phosphate  (cytosol)
   Genes: TCR_RS10545 and TCR_RS09945

14. alpha-D-Glucose 6-phosphate ketol-isomerase, EC 5.1.3.15, 5.3.1.9
   D-glucose-6-phosphate <=> beta-D-Glucose 6-phosphate  (cytosol)
   Genes: TCR_RS03130

15. beta-D-Glucose 6-phosphate ketol-isomerase, EC 5.3.1.9
   beta-D-Glucose 6-phosphate <=> D-fructose-6-phosphate  (cytosol)
   Genes: TCR_RS03130

16. ATP:beta-D-glucose 6-phosphotransferase, EC 2.7.1.1, 2.7.1.2
   ATP + beta-D-Glucose <=> ADP + H+ + beta-D-Glucose 6-phosphate  (cytosol)
   Genes: TCR_RS02595

17. D-glucose 1-epimerase, EC 5.1.3.3
   D-Glucose <=> beta-D-Glucose  (cytosol)
   Genes: TCR_RS11160

Subsystem: Glycolysis / Gluconeogenesis